Nitrogen metabolism in Chlamydomonas reinhardtii
Subsystem of creinhardtii (AuReMe/aureme_docker), a genome-scale metabolic model of Chlamydomonas reinhardtii. It holds 22 reactions and 32 genes.

- ATP + L-Aspartate + L-Glutamine + H2O => AMP + Diphosphate + L-Asparagine + L-Glutamate + H+ in the cytosol. asparagine synthase (glutamine-hydrolysing), encoded by Cre01.g004300.t1.2 or Cre07.g321050.t1.1.
- L-Asparagine + H2O + H+ => L-Aspartate + Ammonium in the glyoxysome. asparaginase (EC 3.5.1.1, 3.5.1.38, 3.5.5.4), encoded by Cre13.g576150.t1.1 or (Cre08.g385400.t1.2 or Cre08.g385400.t2.1).
- ATP + L-Glutamate + Ammonium => ADP + Phosphate + L-Glutamine + H+ in the mitochondria. glutamate---ammonia ligase, mitochondria (EC 6.3.1.2), no gene assigned.
- acetamide + H2O => Acetate + Ammonium + H+ in the cytosol. acetamidase, encoded by Cre02.g103350.t1.1 or (Cre11.g467630.t1.1 or Cre11.g467630.t2.1 or Cre11.g467630.t3.1).
- 2 ATP + Ammonium + CO2 + H2O => 2 ADP + Phosphate + Carbamoyl phosphate + 3 H+ in the chloroplast. carbamoyl-phosphate synthase (ammonia) (EC 6.3.4.16), encoded by Cre08.g358580.t1.1.
- Formamide + H2O => Formate + Ammonium + H+ in the cytosol. formamidase, encoded by Cre16.g691750.t1.2.
- 5,10-Methylenetetrahydrofolate + Ammonium + CO2 + NADH => Glycine + 5,6,7,8-Tetrahydrofolate + NAD+ in the mitochondria. glycine synthase, encoded by Cre10.g459000.t1.1 and (Cre12.g552850.t1.1 or Cre03.g193750.t1.1).
- Nitrite + Ferrocytochrome c + 2 H+ => Nitric oxide + H2O + Ferricytochrome c in the chloroplast. nitrite reductase (NO-forming), encoded by Cre08.g360550.t1.1 and (Cre16.g651050.t1.2 or Cre16.g670950.t1.2).
- Nitrite + 6 Reduced ferredoxin => Ammonium + 2 H2O + 6 Oxidized ferredoxin + 4 H+ in the chloroplast. Ammonia:ferredoxin oxidoreductase (EC 1.7.7.1), encoded by Cre09.g410750.t1.2 and (Cre16.g658400.t1.2 or Cre17.g700950.t1.2 or Cre03.g183850.t1.2 or Cre06.g306350.t1.2 or (Cre07.g334800.t1.2 or Cre07.g334800.t2.1)).
- 2 Nitric oxide + 2 O2 + NADH => 2 Nitrate + NAD+ + H+ in the cytosol. nitric oxide, NADH2:oxygen oxidoreductase (EC 1.14.12.17), encoded by Cre01.g000350.t1.1.
- Nitrate + NADH + H+ => Nitrite + NAD+ + H2O in the cytosol. nitrate reductase (NADH) (EC 1.7.1.1, 1.7.1.2), encoded by Cre09.g410950.t1.2.
- 2 Nitric oxide + 2 O2 + NADPH => 2 Nitrate + NADP+ + H+ in the cytosol. nitric oxide, NADPH2:oxygen oxidoreductase (EC 1.14.12.17), encoded by Cre01.g000350.t1.1.
- ATP + Urea + Bicarbonate => ADP + Phosphate + Allophanate + 2 H+ in the mitochondria. urea carboxylase, mitochondria (EC 6.3.4.6), encoded by Cre08.g360050.t1.1 or Cre08.g360050.t2.1.
- L-Histidine => Urocanate + Ammonium in the cytosol. histidase, no gene assigned.
- Urocanate + H2O => 4-Imidazolone-5-propanoate + H+ in the cytosol. urocanase (EC 4.2.1.49), no gene assigned.
- 4-Imidazolone-5-propanoate + 2 NAD+ + 3 H2O + H+ => 4-oxoglutaramate + Formate + Ammonium + 2 NADH in the cytosol. 4-oxoglutaramate generation (non-enzymatic), no gene assigned.
- 4-oxoglutaramate + H2O => 2-Oxoglutarate + Ammonium in the cytosol. Hydrolysis (non-enzymatic), no gene assigned.
- ATP + L-Glutamate + Ammonium => ADP + Phosphate + L-Glutamine + H+ in the chloroplast. glutamate---ammonia ligase, chloroplast (EC 6.3.1.2), encoded by Cre12.g530600.t1.1 or (Cre12.g530650.t1.1 or Cre12.g530650.t2.1).
- L-Glutamine + 2-Oxoglutarate + NADH + H+ => 2 L-Glutamate + NAD+ in the chloroplast. glutamate synthase (NADH) (EC 1.4.1.14), encoded by Cre13.g592200.t1.2.
- L-Glutamate + NAD+ + H2O => 2-Oxoglutarate + Ammonium + NADH + H+ in the chloroplast. glutamate dehydrogenase (EC 1.4.1.2, 1.4.1.3, 1.4.1.4), no gene assigned.
- L-Glutamine + 2-Oxoglutarate + NADPH + H+ => 2 L-Glutamate + NADP+ in the chloroplast. glutamate synthase (NADPH) (EC 1.4.1.13), encoded by Cre13.g592200.t1.2.
- L-Glutamate + NADP+ + H2O => 2-Oxoglutarate + Ammonium + NADPH + H+ in the chloroplast. glutamate dehydrogenase [NAD(P)+] (EC 1.4.1.13, 1.4.1.3, 1.4.1.4), no gene assigned.

Genes: Cre01.g004300.t1.2, Cre07.g321050.t1.1, Cre13.g576150.t1.1, Cre08.g385400.t1.2, Cre08.g385400.t2.1, Cre12.g530600.t1.1, Cre12.g530650.t1.1, Cre12.g530650.t2.1, Cre13.g592200.t1.2, Cre02.g103350.t1.1, Cre11.g467630.t1.1, Cre11.g467630.t2.1, Cre11.g467630.t3.1, Cre08.g358580.t1.1, Cre16.g691750.t1.2, Cre10.g459000.t1.1, Cre12.g552850.t1.1, Cre03.g193750.t1.1, Cre09.g410950.t1.2, Cre08.g360550.t1.1, Cre16.g651050.t1.2, Cre16.g670950.t1.2, Cre09.g410750.t1.2, Cre16.g658400.t1.2, Cre17.g700950.t1.2, Cre03.g183850.t1.2, Cre06.g306350.t1.2, Cre07.g334800.t1.2, Cre07.g334800.t2.1, Cre01.g000350.t1.1, Cre08.g360050.t1.1, Cre08.g360050.t2.1